Model Exported from COBRA Toolbox (emilpaulitz/PCM): Cysteine and methionine metabolism
Organism: an organism or community that the file does not name
24 reactions and 16 genes.

- Adenosine 5-triphosphate + Aspartate => Adenosine 5-diphosphate + Aspartyl-4-phosphate in the chloroplast. ATP:L-aspartate 4-phosphotransferase (EC 2.7.2.4), encoded by ATBla_1_1G37930 or ATBla_1_3G11080 or ATBla_1_4G26780 or ATBla_1_5G21210.
- Nicotinamide adenine dinucleotide phosphate + Orthophosphate + Aspartate 4-semialdehyde <=> Nicotinamide adenine dinucleotide phosphate - reduced + H+, proton + Aspartyl-4-phosphate in the chloroplast. L-Aspartate-4-semialdehyde:NADP+ oxidoreductase (phosphorylating) (EC 1.2.1.11), no gene assigned.
- alpha-Ketoglutarate, 2-Oxoglutarate + H+, proton + Cysteine <=> Glutamate + Mercaptopyruvate in the chloroplast. L-Cysteine:2-oxoglutarate aminotransferase (EC 2.6.1.1), encoded by ATBla_1_2G22170 or ATBla_1_4G38830.
- alpha-Ketoglutarate, 2-Oxoglutarate + O-Phosphoserine <=> Glutamate + 3-Phosphohydroxypyruvate in the chloroplast. 3-Phosphoserine:2-oxoglutarate aminotransferase (EC 2.6.1.52), encoded by ATBla_1_2G17800 or ATBla_1_4G42560.
- Nicotinamide adenine dinucleotide + 3-Phosphoglycerate <=> Nicotinamide adenine dinucleotide - reduced + H+, proton + 3-Phosphohydroxypyruvate in the chloroplast. 3-Phospho-D-glycerate:NAD+ 2-oxidoreductase (EC 1.1.1.95), encoded by ATBla_1_1G26470 or ATBla_1_3G28680 or ATBla_1_4G41150.
- Nicotinamide adenine dinucleotide + Homoserine <=> Nicotinamide adenine dinucleotide - reduced + H+, proton + Aspartate 4-semialdehyde in the chloroplast. L-Homoserine:NAD+ oxidoreductase (EC 1.1.1.3), encoded by ATBla_1_1G37930 or ATBla_1_4G26780.
- Nicotinamide adenine dinucleotide phosphate + Homoserine <=> Nicotinamide adenine dinucleotide phosphate - reduced + H+, proton + Aspartate 4-semialdehyde in the chloroplast. L-homoserine:NADP+ oxidoreductase (EC 1.1.1.3), encoded by ATBla_1_1G37930 or ATBla_1_4G26780.
- H+, proton + Hydrosulfide + O-Phosphoserine => Orthophosphate + Cysteine in the chloroplast. O-phospho-L-serine:hydrogen-sulfide 2-amino-2-carboxyethyltransferase (EC 2.5.1.47), encoded by ATBla_1_2G42960.
- Cysteine + O-Phosphohomoserine => Orthophosphate + Cystathionine in the chloroplast. CTH synthase (EC 2.5.1.48), encoded by ATBla_1_3G10130.
- Cysteine + O-Succinyl-L-homoserine <=> Cystathionine + Succinate in the chloroplast. O-succinyl-L-homoserine succinate-lyase (adding cysteine) (EC 2.5.1.48), no gene assigned. Imported from aragem model, gpr from Uniprot
- Serine + Homocysteine <=> H2O, water + Cystathionine in the chloroplast. L-serine hydro-lyase (adding homocysteine; L-cystathionine-forming) (EC 4.2.1.22), no gene assigned. Evidence and GPR from Uniprot or BRENDA
- H2O, water + D-Cysteine => Ammonia + Pyruvate + H+, proton + Hydrosulfide in the chloroplast. D-cysteine sulfide-lyase (deaminating; pyruvate-forming) (EC 4.4.1.15), no gene assigned. Imported from aragem model, gpr from Uniprot
- H+, proton + Hydrosulfide + O-Succinyl-L-homoserine => Homocysteine + Succinate in the chloroplast. O4-succinyl-L-homoserine:hydrogen sulfide S-(3-amino-3-carboxypropyl)transferase; (EC 2.5.1.48), no gene assigned. Imported from aragem model, gpr from Uniprot
- Homocysteine + 5-Methyltetrahydropteroyltri-L-glutamate => L-Methionine + Tetrahydropteroyltri-L-glutamate in the chloroplast. 5-Methyltetrahydropteroyltri-L-glutamate:L-homocysteine S-methyltransferase (EC 2.1.1.14), encoded by ATBla_1_5G28580.
- H2O, water + Adenosine 5-triphosphate + L-Methionine => Orthophosphate + Diphosphate, Pyrophosphate + S-Adenosylmethionine in the chloroplast. ATP:L-methionine S-adenosyltransferase (EC 2.5.1.6), no gene assigned. Evidence and GPR from Uniprot or BRENDA
- H+, proton + Homoserine + Succinyl-CoA <=> Coenzyme A + O-Succinyl-L-homoserine in the chloroplast. succinyl-CoA:L-homoserine O-succinyltransferase (EC 2.3.1.46), no gene assigned.
- H2O, water + O-Succinyl-L-homoserine => Ammonia + 2-Oxobutanoate + Succinate in the chloroplast. O-succinyl-L-homoserine succinate-lyase (deaminating; 2-oxobutanoate-forming) (EC 2.5.1.48), no gene assigned. Imported from aragem model, gpr from Uniprot
- Hydrosulfide + O-Acetyl-L-serine => Acetate + Cysteine in the chloroplast. O3-acetyl-L-serine:hydrogen-sulfide 2-amino-2-carboxyethyltransferase; (EC 2.5.1.47), encoded by ATBla_1_2G42960.
- Cysteine => D-Cysteine in the chloroplast. cysteine racemase (EC 5.1.1.10), no gene assigned. Evidence and GPR from Uniprot or BRENDA
- H2O, water + Adenosylhomocysteine => Homocysteine + Adenosine in the chloroplast. S-adenosyl-L-homocysteine hydrolase (EC 3.13.2.1), no gene assigned. Evidence and GPR from Uniprot or BRENDA
- Mercaptopyruvate + Thioredoxin => Pyruvate + 2 H+, proton + Hydrosulfide + Thioredoxin disulfide in the chloroplast. 3-mercaptopyruvate:sulfide sulfurtransferase (EC 2.8.1.2), no gene assigned. Evidence and GPR from Uniprot or BRENDA
- Adenosine 5-triphosphate + Homoserine => Adenosine 5-diphosphate + H+, proton + O-Phosphohomoserine in the chloroplast. H-Ser kinase (EC 2.7.1.39), encoded by ATBla_1_2G17480.
- O-Acetyl-L-serine + Thiosulfate => Acetate + H+, proton + S-Sulfo-L-cysteine in the chloroplast. O-acetyl-L-serine:thiosulfate 2-amino-2-carboxyethyltransferase (EC 2.5.1.144), encoded by At3g03630. Imported from aragem model, gpr from Uniprot
- Serine => H2O, water + Dehydroalanine in the chloroplast. L-serine hydro-lyase (EC 4.3.1.17), no gene assigned. Evidence and GPR from Uniprot or BRENDA

Genes: ATBla_1_1G37930, ATBla_1_3G11080, ATBla_1_4G26780, ATBla_1_5G21210, ATBla_1_2G22170, ATBla_1_4G38830, ATBla_1_2G42960, ATBla_1_1G26470, ATBla_1_3G28680, ATBla_1_4G41150, ATBla_1_2G17800, ATBla_1_4G42560, ATBla_1_5G28580, ATBla_1_3G10130, ATBla_1_2G17480, At3g03630